Reactions with no subsystem in an organism or community that the file does not name
Subsystem of 166488Maize_C4GEM_vs1.0 (rtsantos3/RiceMM), a genome-scale metabolic model of an organism or community that the file does not name. It holds 69 reactions.

1. peroxidase, putative (R00602_c)
   Methanol + H2O2 -> Formaldehyde + 2 H2O_c  (cytosol )

2. omega-3 fatty acid desaturase, chloroplast (FAD7) (FADD) (R01303_c)
   4-Hydroxybenzoate + Acceptor + H2O_c -> 4-Hydroxybenzaldehyde + Reduced acceptor + Oxygen_c  (cytosol )

3. omega-3 fatty acid desaturase, chloroplast (FAD7) (FADD) (R00047_c)
   Oxygen_c + 2 6-Hydroxynicotinate -> 2 2,5-Dihydroxypyridine + 2 CO2_c  (cytosol )

4. 2,3-biphosphoglycerate-independent phosphoglycerate mutase family protein / phosphoglyceromutase family protein (R04008_c)
   4-Guanidinobutanal + CO2_c <-> 2-Oxoarginine  (cytosol )

5. squalene monooxygenase, putative / squalene epoxidase, putative (R02873_c)
   Squalene + Reduced acceptor + Oxygen_c -> (S)-2,3-Epoxysqualene + Acceptor + H2O_c  (cytosol )

6. zeta-carotene desaturase (ZDS1) / carotene 7,8-desaturase (R04803_c)
   beta-Zeacarotene + Acceptor -> gamma-Carotene + Hydrogen + Reduced acceptor  (cytosol )

7. lycopene epsilon cyclase (R06965_c)
   gamma-Carotene -> alpha-Carotene  (cytosol )

8. ketose-bisphosphate aldolase class-II family protein (R05583_c)
   2,6-Dihydroxycyclohexane-1-carboxyl-CoA + Acceptor -> 6-Oxo-2-hydroxycyclohexane-1-carboxyl-CoA + Reduced acceptor  (cytosol )

9. RuvB DNA helicase-related protein (R01719_c)
   Isomaltose + ATP_c + H2O_c -> Isomaltose + Orthophosphate_c + ADP_c  (cytosol )

10. glycosyl hydrolase family 35 (beta-galactosidase) (R01679_c)
   Lactose + Orthophosphate_c -> Lactose 6-phosphate + H2O_c  (cytosol )

11. polygalacturonase, putative / pectinase, putative (R02360_c)
   Pectate + H2O_c -> 4-(4-Deoxy-beta-D-gluc-4-enuronosyl)-D-galacturonate + Pectate  (cytosol )

12. aldehyde dehydrogenase, mitochondrial (ALDH3) (R02940_c)
   2-Propyn-1-al + NAD+ + H2O_c -> Propynoate + NADH  (cytosol )

13. sulphite reductase (R03600_c)
   Selenite + Reduced ferredoxin + H2O_c -> Selenide + Oxidized ferredoxin + H2O_c  (cytosol )

14. glycosyl hydrolase family 35 protein (R03616_c)
   3-beta-D-Galactosyl-sn-glycerol + H2O_c -> Galactose + Glycerol  (cytosol )

15. aldehyde dehydrogenase, mitochondrial (ALDH3) (R04506_c)
   3alpha,7alpha-Dihydroxy-5beta-cholestan-26-al + NAD+ + H2O_c -> 3alpha,7alpha-Dihydroxy-5beta-cholestanate + NADH + H+_c  (cytosol )

16. NADH-ubiquinone oxidoreductase chain 3, putative (R02166_c)
   Ubiquinol <-> Ubiquinone + 2 H+_c  (cytosol )

17. pyridoxal-5'-phosphate-dependent enzyme, beta family protein (R04859_c)
   O-Acetyl-L-serine + Thiosulfate + Thioredoxin + H+_c -> L-Cysteine + Sulfite + Oxidized thioredoxin + Acetate_c  (cytosol )

18. cytochrome P450, putative (R05494_c)
   Fluorene + Oxygen_c + 2 H+_c + 2 e- -> Fluoren-9-ol + H2O_c  (cytosol )

19. S-adenosylmethionine synthetase 1 (SAM1) (R04771_c)
   ATP_c + Selenomethionine + H2O_c -> Orthophosphate_c + Pyrophosphate_c + Se-Adenosylselenomethionine  (cytosol )

20. UTP--glucose-1-phosphate uridylyltransferase family protein (R00415_c)
   UTP + N-Acetyl-D-glucosamine 1-phosphate <-> Pyrophosphate_c + UDP-N-acetyl-D-glucosamine  (cytosol )

21. glycosyl transferase family 28 protein (R05027_c)
   Undecaprenyl-diphospho-N-acetylmuramoyl-L-alanyl-D-glutamyl-L-lysyl-D-alanyl-D-alanine + UDP-N-acetyl-D-glucosamine -> Undecaprenyl-diphospho-N-acetylmuramoyl-(N-acetylglucosamine)-L-alanyl-D-glutamyl-L-lysyl-D-alanyl-D-alanine + UDP  (cytosol )

22. glutamate--ammonia ligase (R05028_c)
   ATP_c + Undecaprenyl-diphospho-N-acetylmuramoyl-(N-acetylglucosamine)-L-alanyl-D-glutamyl-L-lysyl-D-alanyl-D-alanine + NH3_c -> ADP_c + Orthophosphate_c + Undecaprenyl-diphospho-N-acetylmuramoyl-(N-acetylglucosamine)-L-alanyl-D-glutaminyl-L-lysyl-D-alanyl-D-alanine  (cytosol )

23. protein arginine N-methyltransferase family protein (R04939_c)
   R + Se-Adenosylselenomethionine -> CH3-R + Se-Adenosylselenohomocysteine  (cytosol )

24. adenosylhomocysteinase, putative / S-adenosyl-L-homocysteine hydrolase, putative / AdoHcyase, putative (R04936_c)
   Se-Adenosylselenohomocysteine + H2O_c -> Adenosine + Selenohomocysteine  (cytosol )

25. glycosyl hydrolase family 3 protein (R04949_c)
   Cyanoglycoside + H2O_c -> Cyanohydrin + Glucose  (cytosol )

26. (R)-mandelonitrile lyase, putative / (R)-oxynitrilase, putative (R01409_c)
   Cyanohydrin -> Cyanide + Aldehyde  (cytosol )

27. (R)-mandelonitrile lyase, putative / (R)-oxynitrilase, putative (R02811_c)
   Cyanohydrin -> Ketone + Cyanide  (cytosol )

28. RN03_c
   Glucose <-> alpha-D-Glucose_c  (cytosol )

29. 4-Coumarate:oxygen oxidoreductase (R02950_c)
   4-Coumarate + Oxygen_c -> 3,4-Dihydroxy-trans-cinnamate + H2O_c  (cytosol )

30. myo-inositol-1-phosphate synthase -related protein (R00840_c)
   Inositol 1-phosphate <-> D-Glucose 6-phosphate  (cytosol )

31. methylenetetrahydrofolate reductase 1 (MTHFR1) (R01222_c)
   5,10-Methylenetetrahydrofolate + FADH2 <-> 5-Methyltetrahydrofolate + FAD  (cytosol )

32. aconitate hydratase, cytoplasmic, putative / citrate hydro-lyase/aconitase, putative (R01324_m)
   Citrate_m <-> Isocitrate_m  (mitochondrion )

33. aconitate hydratase, cytoplasmic / citrate hydro-lyase / aconitase (ACO) (R01324_c)
   Citrate_c <-> Isocitrate_c  (cytosol )

34. 2-oxoisovalerate dehydrogenase, putative / 3-methyl-2-oxobutanoate dehydrogenase, putative / branched-chain alpha-keto acid dehydrogenase E1 alpha subunit, putative (R01701_c)
   3-Methyl-2-oxobutanoic acid + Lipoamide -> S-(2-Methylpropanoyl)-dihydrolipoamide + CO2_c  (cytosol )

35. 2-oxoisovalerate dehydrogenase, putative / 3-methyl-2-oxobutanoate dehydrogenase, putative / branched-chain alpha-keto acid dehydrogenase E1 alpha subunit, putative (R01702_c)
   4-Methyl-2-oxopentanoate + Lipoamide -> S-(3-Methylbutanoyl)-dihydrolipoamide + CO2_c  (cytosol )

36. N-acetylglucosamine-phosphate mutase (R02086_c)
   N-Acetyl-D-glucosamine 6-phosphate <-> N-Acetyl-D-glucosamine 1-phosphate  (cytosol )

37. branched-chain amino acid aminotransferase (R02198_c)
   L-Isoleucine + 2-Oxoglutarate_c -> 3-Methyl-2-oxopentanoate + L-Glutamate_c  (cytosol )

38. 2-oxoisovalerate dehydrogenase, putative / 3-methyl-2-oxobutanoate dehydrogenase, putative / branched-chain alpha-keto acid dehydrogenase E1 alpha subunit, putative (R04225_c)
   3-Methyl-2-oxopentanoate + Lipoamide -> S-(2-Methylbutanoyl)-dihydrolipoamide + CO2_c  (cytosol )

39. steroid sulfotransferase, putative (R02435_c)
   2-Aminoacrylate + 3'-Phosphoadenylyl sulfate -> L-Cysteate + Adenosine 3',5'-bisphosphate  (cytosol )

40. NAD-dependent epimerase/dehydratase family protein (R02771_c)
   dTDP-glucose -> dTDP-4-dehydro-6-deoxy-alpha-D-glucose + H2O_c  (cytosol )

41. UDP-glucose 4-epimerase / UDP-galactose 4-epimerase / Galactowaldenase (R02984_c)
   dTDP-glucose <-> dTDP-galactose  (cytosol )

42. cinnamyl-alcohol dehydrogenase, putative (R04004_c)
   4-Coumaryl alcohol + NADP+ <-> 4-Hydroxycinnamyl aldehyde + NADPH  (cytosol )

43. acetyl-CoA C-acyltransferase, putative / 3-ketoacyl-CoA thiolase, putative (R04546_c)
   CoA_c + 3alpha,7alpha-Dihydroxy-5beta-cholestanoyl-CoA -> Propanoyl-CoA + Chenodeoxycholoyl-CoA  (cytosol )

44. 3-oxo-5-alpha-steroid 4-dehydrogenase, putative / steroid 5-alpha-reductase, putative (R04547_c)
   3alpha,7alpha-Dihydroxy-5beta-cholestanoyl-CoA + FAD -> 3alpha,7alpha-Dihydroxy-5beta-cholest-24-enoyl-CoA + FADH2  (cytosol )

45. 3-oxo-5-alpha-steroid 4-dehydrogenase, putative / steroid 5-alpha-reductase, putative (R04592_c)
   3alpha,7alpha,12alpha-Trihydroxy-5beta-cholestanoyl-CoA + FAD -> 3alpha,7alpha,12alpha-Trihydroxy-5beta-cholest-24-enoyl-CoA + FADH2  (cytosol )

46. C-8,7 sterol isomerase (R04671_c)
   4alpha-Methylcholesta-8-en-3beta-ol -> Methostenol  (cytosol )

47. acetolactate synthase, chloroplast / acetohydroxy-acid synthase (ALS) (R04673_c)
   2-Oxobutanoate + 2-(alpha-Hydroxyethyl)thiamine diphosphate -> (S)-2-Aceto-2-hydroxybutanoate + Thiamin diphosphate_c  (cytosol )

48. short-chain dehydrogenase/reductase (SDR) family protein (R04757_c)
   11beta-Hydroxyandrost-4-ene-3,17-dione + NAD+ -> Adrenosterone + NADH + H+_c  (cytosol )

49. alcohol dehydrogenase, putative (R04805_c)
   3alpha,7alpha,26-Trihydroxy-5beta-cholestane + NAD+ -> 3alpha,7alpha-Dihydroxy-5beta-cholestan-26-al + NADH  (cytosol )

50. short-chain dehydrogenase/reductase (SDR) family protein (R04839_c)
   Tetrahydrocorticosterone + NAD+ -> 3alpha,21-Dihydroxy-5beta-pregnane-11,20-dione + NADH + H+_c  (cytosol )

51. 2,3-biphosphoglycerate-independent phosphoglycerate mutase family protein / phosphoglyceromutase family protein (R04885_c)
   2-Carboxy-2,3-dihydro-5,6-dihydroxyindole -> 5,6-Dihydroxyindole + CO2_c  (cytosol )

52. adenylylsulfate kinase 1 (AKN1) (R04928_c)
   ATP_c + Adenylylselenate -> ADP_c + 3'-Phosphoadenylylselenate  (cytosol )

53. gamma-glutamyltranspeptidase family protein (R04935_c)
   (5-L-Glutamyl)-peptide + Se-Methylselenocysteine -> Peptide + gamma-Glutamyl-Se-methylselenocysteine  (cytosol )

54. glutamate--ammonia ligase (R05033_c)
   ATP_c + Undecaprenyl-diphospho-N-acetylmuramoyl-(N-acetylglucosamine)-L-alanyl-D-glutamyl-meso-2,6-diaminopimeloyl-D-alanyl-D-alanine + NH3_c -> ADP_c + Orthophosphate_c + Undecaprenyl-diphospho-N-acetylmuramoyl-(N-acetylglucosamine)-L-alanyl-D-glutaminyl-meso-2,6-diaminopimeloyl-D-alanyl-D-alanine  (cytosol )

55. Skb1 methyltransferase family protein (R05201_c)
   Methylcobalamin + Phosphonoacetaldehyde -> 2-Hydroxypropylphosphonate + Vitamin B12  (cytosol )

56. GcpE protein; nuclear gene for chloroplast product (R05883_c)
   2-C-Methyl-D-erythritol 2,4-cyclodiphosphate + Protein dithiol -> 1-Hydroxy-2-methyl-2-butenyl 4-diphosphate + H2O_c + Protein disulfide  (cytosol )

57. menaquinone biosynthesis protein-related (R06860_c)
   2-Oxoglutarate_c + Isochorismate -> 2-Succinyl-6-hydroxy-2,4-cyclohexadiene-1-carboxylate + Pyruvate_c + CO2_c  (cytosol )

58. acetolactate synthase, chloroplast / acetohydroxy-acid synthase (ALS) (R03050_c)
   2-(alpha-Hydroxyethyl)thiamine diphosphate + Pyruvate_c -> 2-Acetolactate + Thiamin diphosphate_c  (cytosol )

59. acetolactate synthase, chloroplast / acetohydroxy-acid synthase (ALS) (R04672_c)
   2-(alpha-Hydroxyethyl)thiamine diphosphate + Pyruvate_c -> (S)-2-Acetolactate + Thiamin diphosphate_c  (cytosol )

60. lycopene epsilon cyclase (R06960_c)
   Neurosporene -> alpha-Zeacarotene  (cytosol )

61. zeta-carotene desaturase (ZDS1) / carotene 7,8-desaturase (R06961_c)
   alpha-Zeacarotene -> delta-Carotene  (cytosol )

62. non enzymatic reaction (RN01_c)
   L-Glutamate 5-semialdehyde <-> (S)-1-Pyrroline-5-carboxylate  (cytosol )

63. REner01_p
   8 hv_p + 2 H2O_p + 3 ADP_p + 3 Orthophosphate_p + 2 NADP+ -> Oxygen_p + 3 ATP_p + 2 H+_p + 2 NADPH  (plastid )

64. Ferredoxin:NADP+ oxidoreductase (R01195_p)
   Reduced ferredoxin + NADP+ <-> Oxidized ferredoxin + NADPH + H+_p  (plastid )

65. Ferredoxin:NAD oxidoreductase (R05875_p)
   Reduced ferredoxin + NAD+ <-> Oxidized ferredoxin + NADH + H+_p  (plastid )

66. RN04_m
   2.4 Orthophosphate_m + 2.4 ADP_m + NADH + H+_m + 0.5 Oxygen_m -> H2O_m + NAD+ + 2.4 ATP_m  (mitochondrion )

67. RN05_m
   1.5 Orthophosphate_m + 1.5 ADP_m + FADH2 + 0.5 Oxygen_m -> H2O_m + FAD + 1.5 ATP_m  (mitochondrion )

68. non enzymatic reaction (RN06_c)
   2 Monodehydroascorbate_c <-> Ascorbate_c + L-Dehydroascorbate_c  (cytosol )

69. REner03_p
   2 hv_p + 2 ADP_p + 2 Orthophosphate_p -> 2 ATP_p  (plastid )